SRR9220645.asm1 (Gibbons-Lab/2021_microbiome_course_data): NAD Metabolism
Organism: an organism or community that the file does not name
3 reactions and 3 genes.
The model file names no subsystems; reactions are grouped by the subsystem or pathway that their identifiers have in BiGG, VMH, KEGG or MetaCyc, so a group may be only a fragment of its pathway.

reaction | equation | compartment | EC | gene rule | PMID
Nicotinate-mononucleotide adenylyltransferase | ATP + Deamino-NAD+ + L-Glutamine + H2O → AMP + L-Glutamate + H+ + Nicotinamide adenine dinucleotide + Diphosphate | cytosol | 6.3.5.1 | k141_16_10 | -
Purine nucleoside phosphorylase | Phosphate + N Ribosylnicotinamide ⇌ H+ + Nicotinamide + Alpha-D-Ribose 1-phosphate | cytosol | 2.4.2.1 | k141_226_14 or k141_226_15 | -
Nucleotide phosphatase | H+ + Nicotinate + Alpha-D-Ribose 1-phosphate → Nicotinate D-ribonucleoside + Phosphate | cytosol | 2.4.2.1 | k141_226_15 | -

Genes: k141_16_10, k141_226_15, k141_226_14